Pathway: Metabolic pathways - Rhodococcus sp. AH-ZY2 (part 2 of 9)
KEGG pathway rhoy01100
Organism: Rhodococcus sp. AH-ZY2 (Prokaryotes > Bacteria > Actinomycetota > Rhodococcus)
Genes are placed on KEGG's reference pathway by orthology. The organism may not use every step.

[Tetrahydrofolate biosynthesis, GTP => THF (module M00126, complete in this genome)]
(12) Dihydrofolate <=> Tetrahydrofolate. Tetrahydrofolate + NAD+ <=> Dihydrofolate + NADH + H+ (R00936, EC 1.5.1.3). Catalysed by dihydrofolate reductase: QNA09_04415, QNA09_27920. Alternatively: Tetrahydrofolate + NADP+ <=> Dihydrofolate + NADPH + H+ (R00939, EC 1.5.1.3). Catalysed by dihydrofolate reductase: QNA09_04415, QNA09_27920.

[De novo purine biosynthesis, PRPP + glutamine => IMP (module M00048, complete in this genome)]
(1) 5-Phospho-alpha-D-ribose 1-diphosphate + L-Glutamine <=> 5-Phosphoribosylamine. 5-Phosphoribosylamine + Diphosphate + L-Glutamate <=> L-Glutamine + 5-Phospho-alpha-D-ribose 1-diphosphate + H2O (R01072, EC 2.4.2.14). Catalysed by amidophosphoribosyltransferase: purF (QNA09_03260).
(2) 5-Phosphoribosylamine <=> 5'-Phosphoribosylglycinamide. ATP + 5-Phosphoribosylamine + Glycine <=> ADP + Orthophosphate + 5'-Phosphoribosylglycinamide (R04144, EC 6.3.4.13). Catalysed by phosphoribosylamine---glycine ligase: purD (QNA09_02425).
(3) 5'-Phosphoribosylglycinamide <=> 5'-Phosphoribosyl-N-formylglycinamide. 10-Formyltetrahydrofolate + 5'-Phosphoribosylglycinamide <=> Tetrahydrofolate + 5'-Phosphoribosyl-N-formylglycinamide (R04325, EC 2.1.2.2). Catalysed by phosphoribosylglycinamide formyltransferase 1: purN (QNA09_04505). Alternatively: Formate + ATP + 5'-Phosphoribosylglycinamide <=> ADP + Orthophosphate + 5'-Phosphoribosyl-N-formylglycinamide (R06974, EC 6.3.1.21). Catalysed by phosphoribosylglycinamide formyltransferase 2: purT (QNA09_17920).
(4) 5'-Phosphoribosyl-N-formylglycinamide <=> 2-(Formamido)-N1-(5'-phosphoribosyl)acetamidine. ATP + 5'-Phosphoribosyl-N-formylglycinamide + L-Glutamine + H2O <=> ADP + Orthophosphate + 2-(Formamido)-N1-(5'-phosphoribosyl)acetamidine + L-Glutamate (R04463, EC 6.3.5.3). Catalysed by phosphoribosylformylglycinamidine synthase subunit PurS: purS (QNA09_03180); phosphoribosylformylglycinamidine synthase subunit PurQ / glutaminase: purQ (QNA09_03185); phosphoribosylformylglycinamidine synthase subunit PurL: purL (QNA09_03240).
(5) 2-(Formamido)-N1-(5'-phosphoribosyl)acetamidine <=> Aminoimidazole ribotide. ATP + 2-(Formamido)-N1-(5'-phosphoribosyl)acetamidine <=> ADP + Orthophosphate + Aminoimidazole ribotide (R04208, EC 6.3.3.1). Catalysed by phosphoribosylformylglycinamidine cyclo-ligase: purM (QNA09_03265).
(6) Aminoimidazole ribotide <=> 5-Carboxyamino-1-(5-phospho-D-ribosyl)imidazole. ATP + Aminoimidazole ribotide + HCO3- <=> ADP + Orthophosphate + 5-Carboxyamino-1-(5-phospho-D-ribosyl)imidazole (R07404, EC 6.3.4.18). Catalysed by 5-(carboxyamino)imidazole ribonucleotide synthase: QNA09_14905.
(7) 5-Carboxyamino-1-(5-phospho-D-ribosyl)imidazole <=> 1-(5-Phospho-D-ribosyl)-5-amino-4-imidazolecarboxylate (R07405, EC 5.4.99.18). Catalysed by 5-(carboxyamino)imidazole ribonucleotide mutase: purE (QNA09_14900).
(8) 1-(5-Phospho-D-ribosyl)-5-amino-4-imidazolecarboxylate <=> 1-(5'-Phosphoribosyl)-5-amino-4-(N-succinocarboxamide)-imidazole. ATP + 1-(5-Phospho-D-ribosyl)-5-amino-4-imidazolecarboxylate + L-Aspartate <=> ADP + Orthophosphate + 1-(5'-Phosphoribosyl)-5-amino-4-(N-succinocarboxamide)-imidazole (R04591, EC 6.3.2.6). Catalysed by phosphoribosylaminoimidazole-succinocarboxamide synthase: QNA09_02945.
(9) 1-(5'-Phosphoribosyl)-5-amino-4-(N-succinocarboxamide)-imidazole <=> 1-(5'-Phosphoribosyl)-5-amino-4-imidazolecarboxamide. 1-(5'-Phosphoribosyl)-5-amino-4-(N-succinocarboxamide)-imidazole <=> Fumarate + 1-(5'-Phosphoribosyl)-5-amino-4-imidazolecarboxamide (R04559, EC 4.3.2.2). Catalysed by adenylosuccinate lyase: purB (QNA09_02440).
(10) 1-(5'-Phosphoribosyl)-5-amino-4-imidazolecarboxamide <=> 1-(5'-Phosphoribosyl)-5-formamido-4-imidazolecarboxamide. 10-Formyltetrahydrofolate + 1-(5'-Phosphoribosyl)-5-amino-4-imidazolecarboxamide <=> Tetrahydrofolate + 1-(5'-Phosphoribosyl)-5-formamido-4-imidazolecarboxamide (R04560, EC 2.1.2.3). Catalysed by phosphoribosylaminoimidazolecarboxamide formyltransferase / IMP cyclohydrolase: purH (QNA09_04510).
(11) 1-(5'-Phosphoribosyl)-5-formamido-4-imidazolecarboxamide <=> IMP. IMP + H2O <=> 1-(5'-Phosphoribosyl)-5-formamido-4-imidazolecarboxamide (R01127, EC 3.5.4.10). Catalysed by phosphoribosylaminoimidazolecarboxamide formyltransferase / IMP cyclohydrolase: purH.

[Pentose phosphate pathway (Pentose phosphate cycle) (module M00004, complete in this genome)]
(1) beta-D-Glucose 6-phosphate <=> D-Glucono-1,5-lactone 6-phosphate. beta-D-Glucose 6-phosphate + NADP+ <=> D-Glucono-1,5-lactone 6-phosphate + NADPH + H+ (R02736, EC 1.1.1.363, 1.1.1.49). Catalysed by glucose-6-phosphate 1-dehydrogenase: zwf (QNA09_10830), zwf (QNA09_22480). Alternatively: beta-D-Glucose 6-phosphate + NAD+ <=> D-Glucono-1,5-lactone 6-phosphate + NADH + H+ (R10907, EC 1.1.1.363). Catalysed by glucose-6-phosphate 1-dehydrogenase: zwf.
(2) D-Glucono-1,5-lactone 6-phosphate <=> 6-Phospho-D-gluconate. D-Glucono-1,5-lactone 6-phosphate + H2O <=> 6-Phospho-D-gluconate (R02035, EC 3.1.1.31). Catalysed by 6-phosphogluconolactonase: pgl (QNA09_10820).
(3) 6-Phospho-D-gluconate <=> D-Ribulose 5-phosphate. 6-Phospho-D-gluconate + NADP+ <=> D-Ribulose 5-phosphate + CO2 + NADPH + H+ (R01528, EC 1.1.1.44). Catalysed by 6-phosphogluconate dehydrogenase: gndA (QNA09_11625), gnd (QNA09_24715). Alternatively: 6-Phospho-D-gluconate + NAD+ <=> D-Ribulose 5-phosphate + CO2 + NADH + H+ (R10221, EC 1.1.1.343). Catalysed by 6-phosphogluconate dehydrogenase: gndA, gnd.
(4) D-Ribulose 5-phosphate <=> D-Xylulose 5-phosphate (R01529, EC 5.1.3.1). Catalysed by ribulose-phosphate 3-epimerase: rpe (QNA09_04280), rpe (QNA09_10725).
(5) From the product of step 3: D-Ribulose 5-phosphate <=> D-Ribose 5-phosphate. D-Ribose 5-phosphate <=> D-Ribulose 5-phosphate (R01056, EC 5.3.1.6). Catalysed by ribose 5-phosphate isomerase B: QNA09_08390.
(6) D-Ribose 5-phosphate + D-Xylulose 5-phosphate <=> Sedoheptulose 7-phosphate + D-Glyceraldehyde 3-phosphate. Sedoheptulose 7-phosphate + D-Glyceraldehyde 3-phosphate <=> D-Ribose 5-phosphate + D-Xylulose 5-phosphate (R01641, EC 2.2.1.1). Catalysed by transketolase: tkt (QNA09_10840).
(7) Sedoheptulose 7-phosphate + D-Glyceraldehyde 3-phosphate <=> D-Erythrose 4-phosphate + D-Fructose 6-phosphate (R08575, EC 2.2.1.2). Catalysed by transaldolase: tal (QNA09_10835).
(8) D-Erythrose 4-phosphate + D-Xylulose 5-phosphate <=> D-Fructose 6-phosphate + D-Glyceraldehyde 3-phosphate. D-Fructose 6-phosphate + D-Glyceraldehyde 3-phosphate <=> D-Erythrose 4-phosphate + D-Xylulose 5-phosphate (R01067, EC 2.2.1.1). Catalysed by transketolase: tkt.
(9) D-Fructose 6-phosphate <=> alpha-D-Glucose 6-phosphate. alpha-D-Glucose 6-phosphate <=> D-Fructose 6-phosphate (R13199, EC 5.3.1.9). Catalysed by glucose-6-phosphate isomerase: pgi (QNA09_04450).
(10) alpha-D-Glucose 6-phosphate <=> beta-D-Glucose 6-phosphate (R02739, EC 5.3.1.9). Catalysed by glucose-6-phosphate isomerase: pgi.

[Glycolysis (Embden-Meyerhof pathway), glucose => pyruvate (module M00001, complete in this genome)]
(1) alpha-D-Glucose <=> alpha-D-Glucose 6-phosphate. ATP + alpha-D-Glucose <=> ADP + alpha-D-Glucose 6-phosphate (R01786, EC 2.7.1.2). Catalysed by glucokinase: QNA09_13165, QNA09_19855, QNA09_22505. Alternatively: Polyphosphate + alpha-D-Glucose <=> Polyphosphate + alpha-D-Glucose 6-phosphate (R02189, EC 2.7.1.63). Catalysed by polyphosphate glucokinase: QNA09_09765.
(2) alpha-D-Glucose 6-phosphate <=> D-Fructose 6-phosphate. Reaction R13199 (pgi), as in step 9 of module M00004.
(3) D-Fructose 6-phosphate <=> D-Fructose 1,6-bisphosphate. ATP + D-Fructose 6-phosphate <=> ADP + D-Fructose 1,6-bisphosphate (R00756, EC 2.7.1.11). Catalysed by 6-phosphofructokinase 2: QNA09_10715; ATP-dependent phosphofructokinase / diphosphate-dependent phosphofructokinase: QNA09_14050.
(4) D-Fructose 1,6-bisphosphate <=> Glycerone phosphate + D-Glyceraldehyde 3-phosphate (R01068, EC 4.1.2.13). Catalysed by fructose-bisphosphate aldolase, class II: fbaA (QNA09_18140).
(5) Glycerone phosphate <=> D-Glyceraldehyde 3-phosphate. D-Glyceraldehyde 3-phosphate <=> Glycerone phosphate (R01015, EC 5.3.1.1). Catalysed by triosephosphate isomerase (TIM): tpiA (QNA09_10785).
(6) D-Glyceraldehyde 3-phosphate <=> 3-Phospho-D-glyceroyl phosphate. D-Glyceraldehyde 3-phosphate + Orthophosphate + NAD+ <=> 3-Phospho-D-glyceroyl phosphate + NADH + H+ (R01061, EC 1.2.1.12, 1.2.1.59). Catalysed by glyceraldehyde 3-phosphate dehydrogenase (phosphorylating): gap (QNA09_10775); glyceraldehyde-3-phosphate dehydrogenase (NAD(P)+) (phosphorylating): QNA09_24695. Alternatively: D-Glyceraldehyde 3-phosphate + Orthophosphate + NADP+ <=> 3-Phospho-D-glyceroyl phosphate + NADPH + H+ (R01063, EC 1.2.1.59). Catalysed by glyceraldehyde-3-phosphate dehydrogenase (NAD(P)+) (phosphorylating): QNA09_24695.
(7) 3-Phospho-D-glyceroyl phosphate <=> 3-Phospho-D-glycerate. ATP + 3-Phospho-D-glycerate <=> ADP + 3-Phospho-D-glyceroyl phosphate (R01512, EC 2.7.2.3). Catalysed by phosphoglycerate kinase: QNA09_10780.
(8) 3-Phospho-D-glycerate <=> 2-Phospho-D-glycerate. 2-Phospho-D-glycerate <=> 3-Phospho-D-glycerate (R01518, EC 5.4.2.11). Catalysed by 2,3-bisphosphoglycerate-dependent phosphoglycerate mutase: QNA09_17000.
(9) 2-Phospho-D-glycerate <=> Phosphoenolpyruvate. 2-Phospho-D-glycerate <=> Phosphoenolpyruvate + H2O (R00658, EC 4.2.1.11). Catalysed by enolase 1/2/3: eno (QNA09_05205).
(10) Phosphoenolpyruvate <=> Pyruvate. ATP + Pyruvate <=> ADP + Phosphoenolpyruvate (R00200, EC 2.7.1.40). Catalysed by pyruvate kinase: QNA09_11975, pyk (QNA09_12485).

[Valine/isoleucine biosynthesis, pyruvate => valine / 2-oxobutanoate => isoleucine (module M00019, complete in this genome)]
(1) Pyruvate <=> (S)-2-Acetolactate. (S)-2-Acetolactate + CO2 <=> 2 Pyruvate (R00226, EC 2.2.1.6). Catalysed by acetolactate synthase I/II/III large subunit: QNA09_14010, QNA09_21380; acetolactate synthase I/III small subunit: ilvN (QNA09_14005).
(2) (S)-2-Acetolactate <=> 3-Hydroxy-3-methyl-2-oxobutanoic acid (R05071, EC 1.1.1.86). Catalysed by ketol-acid reductoisomerase: ilvC (QNA09_14000).
(3) 3-Hydroxy-3-methyl-2-oxobutanoic acid => (R)-2,3-Dihydroxy-3-methylbutanoate. (R)-2,3-Dihydroxy-3-methylbutanoate + NADP+ <=> 3-Hydroxy-3-methyl-2-oxobutanoic acid + NADPH + H+ (R04440, EC 1.1.1.86). Catalysed by ketol-acid reductoisomerase: ilvC.
Alternative to steps 2-3: (S)-2-Acetolactate => (R)-2,3-Dihydroxy-3-methylbutanoate. (R)-2,3-Dihydroxy-3-methylbutanoate + NADP+ <=> (S)-2-Acetolactate + NADPH + H+ (R04439, EC 1.1.1.86). Catalysed by ketol-acid reductoisomerase: ilvC.
(4) (R)-2,3-Dihydroxy-3-methylbutanoate <=> 3-Methyl-2-oxobutanoic acid. (R)-2,3-Dihydroxy-3-methylbutanoate <=> 3-Methyl-2-oxobutanoic acid + H2O (R04441, EC 4.2.1.9). Catalysed by dihydroxy-acid dehydratase: ilvD (QNA09_14020), ilvD (QNA09_20695).
(5) 3-Methyl-2-oxobutanoic acid <=> L-Valine. L-Valine + 2-Oxoglutarate <=> 3-Methyl-2-oxobutanoic acid + L-Glutamate (R01214, EC 2.6.1.42). Catalysed by branched-chain amino acid aminotransferase: QNA09_13310.
(6) New starting compound: 2-Oxobutanoate <=> (S)-2-Aceto-2-hydroxybutanoate. Pyruvate + 2-Oxobutanoate <=> (S)-2-Aceto-2-hydroxybutanoate + CO2 (R08648, EC 2.2.1.6). Catalysed by acetolactate synthase I/II/III large subunit: QNA09_14010, QNA09_21380; acetolactate synthase I/III small subunit: ilvN.
(7) (S)-2-Aceto-2-hydroxybutanoate <=> (R)-3-Hydroxy-3-methyl-2-oxopentanoate (R05069, EC 1.1.1.86). Catalysed by ketol-acid reductoisomerase: ilvC.
(8) (R)-3-Hydroxy-3-methyl-2-oxopentanoate => (R)-2,3-Dihydroxy-3-methylpentanoate. (R)-2,3-Dihydroxy-3-methylpentanoate + NADP+ <=> (R)-3-Hydroxy-3-methyl-2-oxopentanoate + NADPH + H+ (R05068, EC 1.1.1.86). Catalysed by ketol-acid reductoisomerase: ilvC.
(9) (R)-2,3-Dihydroxy-3-methylpentanoate <=> (S)-3-Methyl-2-oxopentanoic acid. (R)-2,3-Dihydroxy-3-methylpentanoate <=> (S)-3-Methyl-2-oxopentanoic acid + H2O (R05070, EC 4.2.1.9). Catalysed by dihydroxy-acid dehydratase: ilvD.
(10) (S)-3-Methyl-2-oxopentanoic acid <=> L-Isoleucine. L-Isoleucine + 2-Oxoglutarate <=> (S)-3-Methyl-2-oxopentanoic acid + L-Glutamate (R02199, EC 2.6.1.42). Catalysed by branched-chain amino acid aminotransferase: QNA09_13310.

[Histidine biosynthesis, PRPP => histidine (module M00026, complete in this genome)]
(1) 5-Phospho-alpha-D-ribose 1-diphosphate <=> 1-(5-Phospho-D-ribosyl)-ATP. 1-(5-Phospho-D-ribosyl)-ATP + Diphosphate <=> ATP + 5-Phospho-alpha-D-ribose 1-diphosphate (R01071, EC 2.4.2.17). Catalysed by ATP phosphoribosyltransferase: hisG (QNA09_11350).
(2) 1-(5-Phospho-D-ribosyl)-ATP <=> Phosphoribosyl-AMP. 1-(5-Phospho-D-ribosyl)-ATP + H2O <=> Phosphoribosyl-AMP + Diphosphate (R04035, EC 3.6.1.31). Catalysed by phosphoribosyl-ATP pyrophosphohydrolase: QNA09_11345.
(3) Phosphoribosyl-AMP <=> 5-(5-Phospho-D-ribosylaminoformimino)-1-(5-phosphoribosyl)-imidazole-4-carboxamide. Phosphoribosyl-AMP + H2O <=> 5-(5-Phospho-D-ribosylaminoformimino)-1-(5-phosphoribosyl)-imidazole-4-carboxamide (R04037, EC 3.5.4.19). Catalysed by phosphoribosyl-AMP cyclohydrolase: hisI (QNA09_12600).
(4) 5-(5-Phospho-D-ribosylaminoformimino)-1-(5-phosphoribosyl)-imidazole-4-carboxamide <=> N-(5'-Phospho-D-1'-ribulosylformimino)-5-amino-1-(5''-phospho-D-ribosyl)-4-imidazolecarboxamide (R04640, EC 5.3.1.16). Catalysed by phosphoribosyl isomerase A: priA (QNA09_12615).
(5) N-(5'-Phospho-D-1'-ribulosylformimino)-5-amino-1-(5''-phospho-D-ribosyl)-4-imidazolecarboxamide <=> D-erythro-1-(Imidazol-4-yl)glycerol 3-phosphate. N-(5'-Phospho-D-1'-ribulosylformimino)-5-amino-1-(5''-phospho-D-ribosyl)-4-imidazolecarboxamide + L-Glutamine <=> D-erythro-1-(Imidazol-4-yl)glycerol 3-phosphate + 1-(5'-Phosphoribosyl)-5-amino-4-imidazolecarboxamide + L-Glutamate (R04558, EC 4.3.2.10). Catalysed by imidazole glycerol-phosphate synthase subunit HisF: hisF (QNA09_12605); imidazole glycerol-phosphate synthase subunit HisH: hisH (QNA09_12625).
(6) D-erythro-1-(Imidazol-4-yl)glycerol 3-phosphate <=> 3-(Imidazol-4-yl)-2-oxopropyl phosphate. D-erythro-1-(Imidazol-4-yl)glycerol 3-phosphate <=> 3-(Imidazol-4-yl)-2-oxopropyl phosphate + H2O (R03457, EC 4.2.1.19). Catalysed by imidazoleglycerol-phosphate dehydratase: hisB (QNA09_12640).
(7) 3-(Imidazol-4-yl)-2-oxopropyl phosphate <=> L-Histidinol phosphate. L-Histidinol phosphate + 2-Oxoglutarate <=> 3-(Imidazol-4-yl)-2-oxopropyl phosphate + L-Glutamate (R03243, EC 2.6.1.9). Catalysed by histidinol-phosphate aminotransferase: QNA09_12645, hisC (QNA09_25755).
(8) L-Histidinol phosphate <=> L-Histidinol. L-Histidinol phosphate + H2O <=> L-Histidinol + Orthophosphate (R03013, EC 3.1.3.15). Catalysed by histidinol-phosphatase: hisN (QNA09_14455).
(9) L-Histidinol <=> L-Histidinal. L-Histidinol + NAD+ <=> L-Histidinal + NADH + H+ (R03012, EC 1.1.1.23). Catalysed by histidinol dehydrogenase: hisD (QNA09_12650).
(10) L-Histidinal <=> L-Histidine. L-Histidinal + H2O + NAD+ <=> L-Histidine + NADH + H+ (R01163, EC 1.1.1.23). Catalysed by histidinol dehydrogenase: hisD.

[Gluconeogenesis, oxaloacetate => fructose-6P (module M00003, complete in this genome)]
(1) Oxaloacetate <=> Phosphoenolpyruvate. GTP + Oxaloacetate <=> GDP + Phosphoenolpyruvate + CO2 (R00431, EC 4.1.1.32). Catalysed by phosphoenolpyruvate carboxykinase (GTP): QNA09_19895. Alternatively: ITP + Oxaloacetate <=> IDP + Phosphoenolpyruvate + CO2 (R00726, EC 4.1.1.32). Catalysed by phosphoenolpyruvate carboxykinase (GTP): QNA09_19895.
(2) Phosphoenolpyruvate <=> 2-Phospho-D-glycerate. Reaction R00658 (eno), as in step 9 of module M00001.
(3) 2-Phospho-D-glycerate <=> 3-Phospho-D-glycerate. Reaction R01518 (QNA09_17000), as in step 8 of module M00001.
(4) 3-Phospho-D-glycerate <=> 3-Phospho-D-glyceroyl phosphate. Reaction R01512 (QNA09_10780), as in step 7 of module M00001.
(5) 3-Phospho-D-glyceroyl phosphate <=> D-Glyceraldehyde 3-phosphate. Reaction R01061 (gap, QNA09_24695), as in step 6 of module M00001. Alternatively: Reaction R01063 (QNA09_24695), as in step 6 of module M00001.
(6) D-Glyceraldehyde 3-phosphate <=> Glycerone phosphate. Reaction R01015 (tpiA), as in step 5 of module M00001.
(7) Glycerone phosphate + D-Glyceraldehyde 3-phosphate <=> D-Fructose 1,6-bisphosphate. Reaction R01068 (fbaA), as in step 4 of module M00001.
(8) D-Fructose 1,6-bisphosphate <=> D-Fructose 6-phosphate. D-Fructose 1,6-bisphosphate + H2O <=> D-Fructose 6-phosphate + Orthophosphate (R00762, EC 3.1.3.11). Catalysed by fructose-1,6-bisphosphatase II: glpX (QNA09_05445).

[Lysine biosynthesis, succinyl-DAP pathway, aspartate => lysine (module M00016, complete in this genome)]
(1) L-Aspartate <=> 4-Phospho-L-aspartate. ATP + L-Aspartate <=> ADP + 4-Phospho-L-aspartate (R00480, EC 2.7.2.4). Catalysed by aspartate kinase: QNA09_26495.
(2) 4-Phospho-L-aspartate <=> L-Aspartate 4-semialdehyde. L-Aspartate 4-semialdehyde + Orthophosphate + NADP+ <=> 4-Phospho-L-aspartate + NADPH + H+ (R02291, EC 1.2.1.11). Catalysed by aspartate-semialdehyde dehydrogenase: QNA09_26500.
(3) L-Aspartate 4-semialdehyde <=> (2S,4S)-4-Hydroxy-2,3,4,5-tetrahydrodipicolinate. L-Aspartate 4-semialdehyde + Pyruvate <=> (2S,4S)-4-Hydroxy-2,3,4,5-tetrahydrodipicolinate + H2O (R10147, EC 4.3.3.7). Catalysed by 4-hydroxy-tetrahydrodipicolinate synthase: QNA09_02530, dapA (QNA09_09355).
(4) (2S,4S)-4-Hydroxy-2,3,4,5-tetrahydrodipicolinate <=> 2,3,4,5-Tetrahydrodipicolinate. 2,3,4,5-Tetrahydrodipicolinate + NAD+ + H2O <=> (2S,4S)-4-Hydroxy-2,3,4,5-tetrahydrodipicolinate + NADH + H+ (R04198, EC 1.17.1.8). Catalysed by 4-hydroxy-tetrahydrodipicolinate reductase: dapB (QNA09_09325). Alternatively: 2,3,4,5-Tetrahydrodipicolinate + NADP+ + H2O <=> (2S,4S)-4-Hydroxy-2,3,4,5-tetrahydrodipicolinate + NADPH + H+ (R04199, EC 1.17.1.8). Catalysed by 4-hydroxy-tetrahydrodipicolinate reductase: dapB.
(5) 2,3,4,5-Tetrahydrodipicolinate <=> N-Succinyl-2-L-amino-6-oxoheptanedioate. Succinyl-CoA + 2,3,4,5-Tetrahydrodipicolinate + H2O <=> CoA + N-Succinyl-2-L-amino-6-oxoheptanedioate (R04365, EC 2.3.1.117). Catalysed by 2,3,4,5-tetrahydropyridine-2,6-dicarboxylate N-succinyltransferase: dapD (QNA09_06050).
(6) N-Succinyl-2-L-amino-6-oxoheptanedioate <=> N-Succinyl-LL-2,6-diaminoheptanedioate. N-Succinyl-LL-2,6-diaminoheptanedioate + 2-Oxoglutarate <=> N-Succinyl-2-L-amino-6-oxoheptanedioate + L-Glutamate (R04475, EC 2.6.1.17). Catalysed by acetylornithine/N-succinyldiaminopimelate aminotransferase: QNA09_11915; N-succinyldiaminopimelate aminotransferase: QNA09_03755.
(7) N-Succinyl-LL-2,6-diaminoheptanedioate <=> LL-2,6-Diaminoheptanedioate. N-Succinyl-LL-2,6-diaminoheptanedioate + H2O <=> Succinate + LL-2,6-Diaminoheptanedioate (R02734, EC 3.5.1.18). Catalysed by succinyl-diaminopimelate desuccinylase: dapE (QNA09_06055).
(8) LL-2,6-Diaminoheptanedioate <=> meso-2,6-Diaminoheptanedioate (R02735, EC 5.1.1.7). Catalysed by diaminopimelate epimerase: dapF (QNA09_09550).
(9) meso-2,6-Diaminoheptanedioate <=> L-Lysine. meso-2,6-Diaminoheptanedioate <=> L-Lysine + CO2 (R00451, EC 4.1.1.20). Catalysed by diaminopimelate decarboxylase: lysA (QNA09_07635).

[Methionine biosynthesis, aspartate => homoserine => methionine (module M00017, complete in this genome)]
(1) L-Aspartate <=> 4-Phospho-L-aspartate. Reaction R00480 (QNA09_26495), as in step 1 of module M00016.
(2) 4-Phospho-L-aspartate <=> L-Aspartate 4-semialdehyde. Reaction R02291 (QNA09_26500), as in step 2 of module M00016.
(3) L-Aspartate 4-semialdehyde <=> L-Homoserine. L-Homoserine + NAD+ <=> L-Aspartate 4-semialdehyde + NADH + H+ (R01773, EC 1.1.1.3). Catalysed by homoserine dehydrogenase: QNA09_07640. Alternatively: L-Homoserine + NADP+ <=> L-Aspartate 4-semialdehyde + NADPH + H+ (R01775, EC 1.1.1.3). Catalysed by homoserine dehydrogenase: QNA09_07640.
(4) L-Homoserine <=> O-Succinyl-L-homoserine. Succinyl-CoA + L-Homoserine <=> CoA + O-Succinyl-L-homoserine (R01777, EC 2.3.1.46). Catalysed by homoserine O-acetyltransferase/O-succinyltransferase: QNA09_15310.
(5) O-Succinyl-L-homoserine <=> L-Cystathionine. O-Succinyl-L-homoserine + L-Cysteine <=> L-Cystathionine + Succinate (R03260, EC 2.5.1.48). Catalysed by cystathionine gamma-synthase: QNA09_05315.
(6) From the product of step 3: L-Homoserine <=> O-Phospho-L-homoserine. ATP + L-Homoserine <=> ADP + O-Phospho-L-homoserine (R01771, EC 2.7.1.39). Catalysed by homoserine kinase: thrB (QNA09_07650).
(7) O-Phospho-L-homoserine <=> L-Cystathionine. Reaction R13363. No gene is listed for this step.
(8) L-Cystathionine <=> L-Homocysteine. L-Cystathionine + H2O <=> L-Homocysteine + Ammonia + Pyruvate (R01286, EC 4.4.1.13). Catalysed by cysteine-S-conjugate beta-lyase: QNA09_03010.
(9) L-Homocysteine <=> L-Methionine. 5-Methyltetrahydrofolate + L-Homocysteine <=> Tetrahydrofolate + L-Methionine (R00946, EC 2.1.1.13). Catalysed by 5-methyltetrahydrofolate--homocysteine methyltransferase: metH (QNA09_11325). Alternatively: 5-Methyltetrahydropteroyltri-L-glutamate + L-Homocysteine <=> Tetrahydropteroyltri-L-glutamate + L-Methionine (R04405, EC 2.1.1.14). Catalysed by 5-methyltetrahydropteroyltriglutamate--homocysteine methyltransferase: metE (QNA09_17390).

[Cobalamin biosynthesis, cobyrinate a,c-diamide => cobalamin (module M00122, complete in this genome)]
(1) Cob(II)yrinate a,c diamide <=> Adenosyl cobyrinate a,c diamide. 2 ATP + 2 Cob(II)yrinate a,c diamide + [Reduced NADPH---hemoprotein reductase] <=> 2 Triphosphate + 2 Adenosyl cobyrinate a,c diamide + [Oxidized NADPH---hemoprotein reductase] (R12184, EC 2.5.1.17). Catalysed by cob(I)alamin adenosyltransferase: QNA09_07740; cob(I)alamin adenosyltransferase: cobO (QNA09_18075).
(2) Adenosyl cobyrinate a,c diamide <=> Adenosyl cobyrinate hexaamide. Adenosyl cobyrinate a,c diamide + 4 L-Glutamine + 4 ATP + 4 H2O <=> Adenosyl cobyrinate hexaamide + 4 L-Glutamate + 4 Orthophosphate + 4 ADP (R05225, EC 6.3.5.10). Catalysed by adenosylcobyric acid synthase: QNA09_18100.
(3) Adenosyl cobyrinate hexaamide <=> Adenosyl cobinamide. ATP + Adenosyl cobyrinate hexaamide + (R)-1-Aminopropan-2-ol <=> ADP + Orthophosphate + Adenosyl cobinamide (R07302, EC 6.3.1.10). Catalysed by adenosylcobinamide-phosphate synthase: QNA09_18085.
(4) Adenosyl cobinamide <=> Adenosyl cobinamide phosphate. Adenosyl cobinamide + ATP <=> Adenosyl cobinamide phosphate + ADP (R05221, EC 2.7.1.156). Catalysed by adenosylcobinamide kinase / adenosylcobinamide-phosphate guanylyltransferase: QNA09_17870. Alternatively: Adenosyl cobinamide + GTP <=> Adenosyl cobinamide phosphate + GDP (R06558, EC 2.7.1.156). Catalysed by adenosylcobinamide kinase / adenosylcobinamide-phosphate guanylyltransferase: QNA09_17870.
Alternative to steps 3-4: Adenosyl cobyrinate hexaamide <=> Adenosyl cobinamide phosphate. Adenosyl cobyrinate hexaamide + D-1-Aminopropan-2-ol O-phosphate + ATP <=> Adenosyl cobinamide phosphate + ADP + Orthophosphate (R06529, EC 6.3.1.10). Catalysed by adenosylcobinamide-phosphate synthase: QNA09_18085.
(5) Adenosyl cobinamide phosphate <=> Adenosine-GDP-cobinamide. Adenosyl cobinamide phosphate + GTP <=> Adenosine-GDP-cobinamide + Diphosphate (R05222, EC 2.7.7.62). Catalysed by adenosylcobinamide kinase / adenosylcobinamide-phosphate guanylyltransferase: QNA09_17870.
(6) New starting compound: Dimethylbenzimidazole <=> N1-(5-Phospho-alpha-D-ribosyl)-5,6-dimethylbenzimidazole. Nicotinate D-ribonucleotide + Dimethylbenzimidazole <=> Nicotinate + N1-(5-Phospho-alpha-D-ribosyl)-5,6-dimethylbenzimidazole + H+ (R04148, EC 2.4.2.21). Catalysed by nicotinate-nucleotide--dimethylbenzimidazole phosphoribosyltransferase: cobT (QNA09_13300).
(7) N1-(5-Phospho-alpha-D-ribosyl)-5,6-dimethylbenzimidazole <=> alpha-Ribazole. N1-(5-Phospho-alpha-D-ribosyl)-5,6-dimethylbenzimidazole + H2O <=> alpha-Ribazole + Orthophosphate (R04594, EC 3.1.3.73). Catalysed by ribonuclease H / adenosylcobalamin/alpha-ribazole phosphatase: QNA09_13465.
(8) Adenosine-GDP-cobinamide + alpha-Ribazole <=> Cobamide coenzyme. Cobamide coenzyme + GMP <=> Adenosine-GDP-cobinamide + alpha-Ribazole (R05223, EC 2.7.8.26). Catalysed by adenosylcobinamide-GDP ribazoletransferase: QNA09_13305.

[C5 isoprenoid biosynthesis, non-mevalonate pathway (module M00096, complete in this genome)]
(1) D-Glyceraldehyde 3-phosphate + Pyruvate <=> 1-Deoxy-D-xylulose 5-phosphate. Pyruvate + D-Glyceraldehyde 3-phosphate <=> 1-Deoxy-D-xylulose 5-phosphate + CO2 (R05636, EC 2.2.1.7). Catalysed by 1-deoxy-D-xylulose-5-phosphate synthase: dxs (QNA09_09855).
(2) 1-Deoxy-D-xylulose 5-phosphate <=> 2-C-Methyl-D-erythritol 4-phosphate. 2-C-Methyl-D-erythritol 4-phosphate + NADP+ <=> 1-Deoxy-D-xylulose 5-phosphate + NADPH + H+ (R05688, EC 1.1.1.267). Catalysed by 1-deoxy-D-xylulose-5-phosphate reductoisomerase: dxr (QNA09_09065).
(3) 2-C-Methyl-D-erythritol 4-phosphate <=> 4-(Cytidine 5'-diphospho)-2-C-methyl-D-erythritol. 2-C-Methyl-D-erythritol 4-phosphate + CTP <=> 4-(Cytidine 5'-diphospho)-2-C-methyl-D-erythritol + Diphosphate (R05633, EC 2.7.7.60). Catalysed by 2-C-methyl-D-erythritol 4-phosphate cytidylyltransferase: ispD (QNA09_01115).
(4) 4-(Cytidine 5'-diphospho)-2-C-methyl-D-erythritol <=> 2-Phospho-4-(cytidine 5'-diphospho)-2-C-methyl-D-erythritol. 4-(Cytidine 5'-diphospho)-2-C-methyl-D-erythritol + ATP <=> 2-Phospho-4-(cytidine 5'-diphospho)-2-C-methyl-D-erythritol + ADP (R05634, EC 2.7.1.148). Catalysed by 4-diphosphocytidyl-2-C-methyl-D-erythritol kinase: QNA09_04880.
(5) 2-Phospho-4-(cytidine 5'-diphospho)-2-C-methyl-D-erythritol <=> 2-C-Methyl-D-erythritol 2,4-cyclodiphosphate. 2-Phospho-4-(cytidine 5'-diphospho)-2-C-methyl-D-erythritol <=> 2-C-Methyl-D-erythritol 2,4-cyclodiphosphate + CMP (R05637, EC 4.6.1.12). Catalysed by 2-C-methyl-D-erythritol 2,4-cyclodiphosphate synthase: ispF (QNA09_01120).
(6) 2-C-Methyl-D-erythritol 2,4-cyclodiphosphate <=> 1-Hydroxy-2-methyl-2-butenyl 4-diphosphate. 2-C-Methyl-D-erythritol 2,4-cyclodiphosphate + 2 Reduced ferredoxin <=> 1-Hydroxy-2-methyl-2-butenyl 4-diphosphate + H2O + 2 Oxidized ferredoxin (R08689, EC 1.17.7.1). Catalysed by (E)-4-hydroxy-3-methylbut-2-enyl-diphosphate synthase: ispG (QNA09_09075). Alternatively: 1-Hydroxy-2-methyl-2-butenyl 4-diphosphate + H2O + Oxidized flavodoxin <=> 2-C-Methyl-D-erythritol 2,4-cyclodiphosphate + Reduced flavodoxin (R10859, EC 1.17.7.3). Catalysed by (E)-4-hydroxy-3-methylbut-2-enyl-diphosphate synthase: ispG.
(7) 1-Hydroxy-2-methyl-2-butenyl 4-diphosphate <=> Isopentenyl diphosphate. 1-Hydroxy-2-methyl-2-butenyl 4-diphosphate + 2 Reduced ferredoxin + 2 H+ <=> Isopentenyl diphosphate + 2 Oxidized ferredoxin + H2O (R05884, EC 1.17.7.4). Catalysed by 4-hydroxy-3-methylbut-2-en-1-yl diphosphate reductase: QNA09_05470.
(8) Isopentenyl diphosphate <=> Dimethylallyl diphosphate (R01123, EC 5.3.3.2). Catalysed by isopentenyl-diphosphate Delta-isomerase: idi (QNA09_15330).

[Heme biosynthesis, bacteria, glutamyl-tRNA => coproporphyrin III => heme (module M00926, complete in this genome)]
(1) L-Glutamyl-tRNA(Glu) <=> (S)-4-Amino-5-oxopentanoate. L-Glutamyl-tRNA(Glu) + NADPH + H+ <=> (S)-4-Amino-5-oxopentanoate + tRNA(Glu) + NADP+ (R04109, EC 1.2.1.70). Catalysed by glutamyl-tRNA reductase: QNA09_16910.
(2) (S)-4-Amino-5-oxopentanoate <=> 5-Aminolevulinate. 5-Aminolevulinate <=> (S)-4-Amino-5-oxopentanoate (R02272, EC 5.4.3.8). Catalysed by glutamate-1-semialdehyde 2,1-aminomutase: QNA09_05055, hemL (QNA09_16840).
(3) 5-Aminolevulinate <=> Porphobilinogen. 2 5-Aminolevulinate <=> Porphobilinogen + 2 H2O (R00036, EC 4.2.1.24). Catalysed by porphobilinogen synthase: hemB (QNA09_16895).
(4) Porphobilinogen <=> Hydroxymethylbilane. 4 Porphobilinogen + H2O <=> Hydroxymethylbilane + 4 Ammonia (R00084, EC 2.5.1.61). Catalysed by hydroxymethylbilane synthase: hemC (QNA09_16905).
(5) Hydroxymethylbilane <=> Uroporphyrinogen III. Hydroxymethylbilane <=> Uroporphyrinogen III + H2O (R03165, EC 4.2.1.75). Catalysed by uroporphyrinogen-III synthase: QNA09_14610; uroporphyrinogen III methyltransferase / synthase: QNA09_16900.
(6) Uroporphyrinogen III <=> Coproporphyrinogen III. Uroporphyrinogen III <=> Coproporphyrinogen III + 4 CO2 (R03197, EC 4.1.1.37). Catalysed by uroporphyrinogen decarboxylase: hemE (QNA09_09895).
(7) Coproporphyrinogen III <=> Coproporphyrin III. Coproporphyrinogen III + 3 Oxygen <=> Coproporphyrin III + 3 Hydrogen peroxide (R04178, EC 1.3.3.15). Catalysed by protoporphyrinogen/coproporphyrinogen III oxidase: QNA09_09900.
(8) Coproporphyrin III <=> Fe-coproporphyrin III. Fe-coproporphyrin III + 2 H+ <=> Coproporphyrin III + Fe2+ (R11329, EC 4.99.1.9). Catalysed by protoporphyrin/coproporphyrin ferrochelatase: QNA09_10990.
(9) Fe-coproporphyrin III <=> Heme. Fe-coproporphyrin III + 2 Hydrogen peroxide <=> Heme + 2 CO2 + 4 H2O (R11522, EC 1.3.98.5). Catalysed by hydrogen peroxide-dependent heme synthase: QNA09_09905.

[Deoxyribonucleotide biosynthesis, ADP/GDP/CDP/UDP => dATP/dGTP/dCTP/dUTP (module M00053, complete in this genome)]
(1) ADP <=> dADP. dADP + Thioredoxin disulfide + H2O <=> Thioredoxin + ADP (R02017, EC 1.17.4.1). Catalysed by ribonucleoside-diphosphate reductase alpha chain: nrdE (QNA09_14235), QNA09_17925; ribonucleoside-diphosphate reductase beta chain: nrdF (QNA09_14230), QNA09_23745.
(2) dADP <=> dATP. ATP + dADP <=> ADP + dATP (R01137, EC 2.7.4.6). Catalysed by nucleoside-diphosphate kinase: ndk (QNA09_08630).
(3) New starting compound: GDP <=> dGDP. dGDP + Thioredoxin disulfide + H2O <=> GDP + Thioredoxin (R02019, EC 1.17.4.1). Catalysed by ribonucleoside-diphosphate reductase alpha chain: nrdE, QNA09_17925; ribonucleoside-diphosphate reductase beta chain: nrdF, QNA09_23745.
(4) dGDP <=> dGTP. ATP + dGDP <=> ADP + dGTP (R01857, EC 2.7.4.6). Catalysed by nucleoside-diphosphate kinase: ndk.
(5) New starting compound: CDP <=> dCDP. dCDP + Thioredoxin disulfide + H2O <=> Thioredoxin + CDP (R02024, EC 1.17.4.1). Catalysed by ribonucleoside-diphosphate reductase alpha chain: nrdE, QNA09_17925; ribonucleoside-diphosphate reductase beta chain: nrdF, QNA09_23745.
(6) dCDP <=> dCTP. ATP + dCDP <=> ADP + dCTP (R02326, EC 2.7.4.6). Catalysed by nucleoside-diphosphate kinase: ndk.
(7) New starting compound: UDP <=> dUDP. dUDP + Thioredoxin disulfide + H2O <=> Thioredoxin + UDP (R02018, EC 1.17.4.1). Catalysed by ribonucleoside-diphosphate reductase alpha chain: nrdE, QNA09_17925; ribonucleoside-diphosphate reductase beta chain: nrdF, QNA09_23745.
(8) dUDP <=> dUTP. ATP + dUDP <=> ADP + dUTP (R02331, EC 2.7.4.6). Catalysed by nucleoside-diphosphate kinase: ndk.

[Benzoate degradation, benzoate => catechol / methylbenzoate => methylcatechol (module M00551, complete in this genome)]
(1) Benzoate <=> (1R,6S)-1,6-Dihydroxycyclohexa-2,4-diene-1-carboxylate. Benzoate + NADH + H+ + Oxygen <=> (1R,6S)-1,6-Dihydroxycyclohexa-2,4-diene-1-carboxylate + NAD+ (R05621, EC 1.14.12.10). Catalysed by benzoate/toluate 1,2-dioxygenase subunit alpha: benA (QNA09_21520); benzoate/toluate 1,2-dioxygenase subunit beta: benB (QNA09_21525); benzoate/toluate 1,2-dioxygenase reductase component: benC (QNA09_21530).
(2) (1R,6S)-1,6-Dihydroxycyclohexa-2,4-diene-1-carboxylate <=> Catechol. (1R,6S)-1,6-Dihydroxycyclohexa-2,4-diene-1-carboxylate + NAD+ <=> Catechol + NADH + CO2 + H+ (R00813, EC 1.3.1.25). Catalysed by dihydroxycyclohexadiene carboxylate dehydrogenase: QNA09_21535.
(3) New starting compound: Toluate <=> cis-1,2-Dihydroxy-4-methylcyclohexa-3,5-diene-1-carboxylate. Toluate + Oxygen + NADH + H+ <=> cis-1,2-Dihydroxy-4-methylcyclohexa-3,5-diene-1-carboxylate + NAD+ (R05290, EC 1.14.12.-). Catalysed by benzoate/toluate 1,2-dioxygenase subunit alpha: benA; benzoate/toluate 1,2-dioxygenase subunit beta: benB; benzoate/toluate 1,2-dioxygenase reductase component: benC.
(4) cis-1,2-Dihydroxy-4-methylcyclohexa-3,5-diene-1-carboxylate <=> 4-Methylcatechol. cis-1,2-Dihydroxy-4-methylcyclohexa-3,5-diene-1-carboxylate + NAD+ <=> 4-Methylcatechol + CO2 + NADH + H+ (R05292, EC 1.3.1.67). Catalysed by dihydroxycyclohexadiene carboxylate dehydrogenase: QNA09_21535.
(5) New starting compound: o-Toluate <=> 1,2-Dihydroxy-6-methylcyclohexa-3,5-dienecarboxylate. o-Toluate + Oxygen + NADH + H+ <=> 1,2-Dihydroxy-6-methylcyclohexa-3,5-dienecarboxylate + NAD+ (R05428, EC 1.14.12.-). Catalysed by benzoate/toluate 1,2-dioxygenase subunit alpha: benA; benzoate/toluate 1,2-dioxygenase subunit beta: benB; benzoate/toluate 1,2-dioxygenase reductase component: benC.
(6) 1,2-Dihydroxy-6-methylcyclohexa-3,5-dienecarboxylate <=> 2,3-Dihydroxytoluene. 1,2-Dihydroxy-6-methylcyclohexa-3,5-dienecarboxylate + NAD+ <=> 2,3-Dihydroxytoluene + NADH + CO2 + H+ (R05314, EC 1.3.1.68). Catalysed by dihydroxycyclohexadiene carboxylate dehydrogenase: QNA09_21535.
